ATP-driven transport in an organism or community that the file does not name
Subsystem of SRR9220527.asm1 (Gibbons-Lab/2021_microbiome_course_data), a genome-scale metabolic model of an organism or community that the file does not name. It holds 11 reactions and 14 genes.
The model file names no subsystems; reactions are grouped by the subsystem or pathway that their identifiers have in BiGG, VMH, KEGG or MetaCyc, so a group may be only a fragment of its pathway.

1. L-arginine transport via ABC system (ARGabc), EC 3.6.3.21
   L-Arginine [extracellular space] + ATP [cytosol] + H2O [cytosol] → ADP [cytosol] + L-Arginine [cytosol] + H+ [cytosol] + Phosphate [cytosol]
   Genes: k141_22_17 or k141_33_166 or k141_42_28 or k141_42_29 or k141_4_11 or (k141_15_8 and k141_33_166 and k141_4_11) or (k141_33_165 and k141_33_166 and k141_33_167)
   Rhea 29879, 29880; MetaNetX MNXR95952

2. L-asparagine transport via ABC system (ASNabc)
   L-Asparagine [extracellular space] + ATP [cytosol] + H2O [cytosol] → ADP [cytosol] + L-Asparagine [cytosol] + H+ [cytosol] + Phosphate [cytosol]
   Genes: k141_22_17 or k141_33_166 or k141_42_28 or k141_42_29 or k141_4_11
   MetaNetX MNXR96065

3. Glycine transport via ABC system (GLYabc)
   ATP [cytosol] + Glycine [extracellular space] + H2O [cytosol] → ADP [cytosol] + Glycine [cytosol] + H+ [cytosol] + Phosphate [cytosol]
   Genes: k141_22_17 or k141_33_166 or k141_42_28 or k141_42_29 or k141_4_11
   MetaNetX MNXR100367

4. L-lysine transport via ABC system (LYSabc), EC 3.6.3.21
   ATP [cytosol] + H2O [cytosol] + L-Lysine [extracellular space] → ADP [cytosol] + H+ [cytosol] + L-Lysine [cytosol] + Phosphate [cytosol]
   Genes: k141_22_17 or k141_33_166 or k141_42_28 or k141_42_29 or k141_42_30 or k141_4_11
   Rhea 29887, 29888; MetaNetX MNXR101265

5. NAabc
   ATP [cytosol] + H2O [cytosol] + Sodium [extracellular space] → ADP [cytosol] + H+ [cytosol] + Sodium [cytosol] + Phosphate [cytosol]
   Genes: k141_0_67 or k141_46_16

6. NO3abc
   ATP [cytosol] + H2O [cytosol] + Nitrate [extracellular space] → ADP [cytosol] + H+ [cytosol] + Nitrate [cytosol] + Phosphate [cytosol]
   Genes: k141_20_236

7. PHEabc
   ATP [cytosol] + H2O [cytosol] + L-Phenylalanine [extracellular space] → ADP [cytosol] + H+ [cytosol] + L-Phenylalanine [cytosol] + Phosphate [cytosol]
   Genes: k141_22_17 or k141_33_166 or k141_42_28 or k141_42_29 or k141_4_11

8. L-serine transport via ABC system (SERabc)
   ATP [cytosol] + H2O [cytosol] + L-Serine [extracellular space] → ADP [cytosol] + H+ [cytosol] + Phosphate [cytosol] + L-Serine [cytosol]
   Genes: k141_22_17 or k141_33_166 or k141_42_28 or k141_42_29 or k141_4_11
   MetaNetX MNXR104351

9. L-threonine transport via ABC system (THRabc)
   ATP [cytosol] + H2O [cytosol] + L-Threonine [extracellular space] → ADP [cytosol] + H+ [cytosol] + Phosphate [cytosol] + L-Threonine [cytosol]
   Genes: k141_22_17 or k141_33_166 or k141_42_28 or k141_42_29 or k141_4_11 or (k141_17_118 and k141_19_94)
   MetaNetX MNXR104849

10. TRPabc
   ATP [cytosol] + H2O [cytosol] + L-Tryptophan [extracellular space] → ADP [cytosol] + H+ [cytosol] + Phosphate [cytosol] + L-Tryptophan [cytosol]
   Genes: k141_22_17 or k141_33_166 or k141_42_28 or k141_42_29 or k141_4_11

11. TYRabc
   ATP [cytosol] + H2O [cytosol] + L-Tyrosine [extracellular space] → ADP [cytosol] + H+ [cytosol] + Phosphate [cytosol] + L-Tyrosine [cytosol]
   Genes: k141_22_17 or k141_33_166 or k141_42_28 or k141_42_29 or k141_4_11